One subsystem of output_pathwaytools_IAI1 (PaulineGHG/aucomana), a genome-scale metabolic model of an organism or community that the file does not name: 4 reactions and 4 genes.

- D-glucopyranose 6-phosphate + NADP+ → 6-phospho D-glucono-1,5-lactone + NADPH + H+ in the cytosol. glucose-6-phosphate dehydrogenase, encoded by ECIAI1_1925.
- D-threo-isocitrate + NADP+ ⇌ 2-oxoglutarate + CO2 + NADPH in the cytosol. isocitrate dehydrogenase, specific for NADP+; e14 prophage, encoded by ECIAI1_1174.
- NAD+ + ATP → H+ + NADP+ + ADP in the cytosol. NAD kinase, encoded by ECIAI1_2736.
- acetaldehyde + NADP+ + H2O → acetate + NADPH + 2 H+ in the cytosol. aldehyde dehydrogenase B, encoded by ECIAI1_3756.

Subsystem: NAD/NADP-NADH/NADPH cytosolic interconversion (yeast)